BV (cumbof/muODE): L-isoleucine biosynthesis V
Organism: an organism or community that the file does not name
6 reactions and 2 genes.

1. Acetate:CoA ligase (AMP-forming), EC 6.2.1.1
   ATP + CoA + Acetate → H+ + AMP + PPi + Acetyl-CoA  (cytosol)
   Genes: CP000139_1_590

2. ATP:acetate adenylyltransferase, EC 6.2.1.1
   ATP + Acetate → PPi + Acetyl adenylate  (cytosol)
   Genes: CP000139_1_590

3. acetyl adenylate:CoA acetyltransferase, EC 6.2.1.1
   CoA + Acetyl adenylate → H+ + AMP + Acetyl-CoA  (cytosol)
   Genes: CP000139_1_590

4. L-Leucine:2-oxoglutarate aminotransferase, EC 2.6.1.42
   2-Oxoglutarate + L-Leucine ⇌ L-Glutamate + 4MOP  (cytosol)
   Genes: CP000139_1_274

5. L-Valine:2-oxoglutarate aminotransferase, EC 2.6.1.42
   2-Oxoglutarate + L-Valine ⇌ L-Glutamate + 3-Methyl-2-oxobutanoate  (cytosol)
   Genes: CP000139_1_274

6. L-Isoleucine:2-oxoglutarate aminotransferase, EC 2.6.1.42
   2-Oxoglutarate + L-Isoleucine ⇌ L-Glutamate + 3MOP  (cytosol)
   Genes: CP000139_1_274

Genes: CP000139_1_590, CP000139_1_274